Path2Models BMID000000141668: Alanine, aspartate and glutamate metabolism
Organism: Cellulophaga algicola (strain DSM 14237 / IC166 / ACAM 630)
28 reactions and 62 genes.
The model assigns no subsystems; reactions are grouped by the KEGG pathway of their KEGG reaction, so a group may be only a fragment of its pathway. Arrows are two-way because the pipeline did not curate directions.

reaction | equation | compartment | EC | gene rule | PMID
5-phosphoribosylamine:diphosphate phospho-alpha-D-ribosyltransferase (glutamate-amidating) | H2O + L-glutamine zwitterion + 5-phosphoribosyl diphosphate <-> diphosphate(3-) + 5-phosphonato-D-ribosylaminium(1-) + L-glutamate | intracellular | 2.4.2.14 | Celal_1285 or MetaCyc_GHJ1_1304_MONOMER | -
hydrogen-carbonate:L-glutamine amido-ligase (ADP-forming, carbamate-phosphorylating) | H2O + 2 ATP + L-glutamine zwitterion + bicarbonate <-> 2 H(+) + carbamoyl phosphate(2-) + 2 ADP + L-glutamate + phosphate | intracellular | 6.3.5.5 | Celal_0080 or Celal_0598 or MetaCyc_GHJ1_606_MONOMER | -
carbamoyl-phosphate:L-aspartate carbamoyltransferase | H(+) + N-carbamoyl-L-aspartate(2-) + phosphate <-> carbamoyl phosphate(2-) + L-aspartate(1-) | intracellular | 2.1.3.2 | Celal_2887 or MetaCyc_GHJ1_2938_MONOMER | -
IMP:L-aspartate ligase (GDP-forming) | H(+) + IMP(2-) + L-aspartate(1-) + GTP <-> 2 H(+) + GDP(2-) + N(6)-(1,2-dicarboxylatoethyl)-AMP(4-) + phosphate | intracellular | 6.3.4.4 | Celal_1838 or Celal_2735 or MetaCyc_GHJ1_1862_MONOMER or MetaCyc_GHJ1_3948_MONOMER or MetaCyc_GHJ1_2785_MONOMER | -
N6-(1,2-dicarboxyethyl)AMP AMP-lyase (fumarate-forming) | AMP + fumarate(2-) <-> N(6)-(1,2-dicarboxylatoethyl)-AMP(4-) | intracellular | 4.3.2.2 | Celal_0053 or MetaCyc_GHJ1_56_MONOMER or MetaCyc_GHJ1_57_MONOMER | -
L-aspartate:L-glutamine amido-ligase (AMP-forming) | H2O + ATP + L-glutamine zwitterion + L-aspartate(1-) <-> H(+) + diphosphate(3-) + AMP + L-asparagine zwitterion + L-glutamate | intracellular | 6.3.5.4 | Celal_0515 or Celal_2031 or Celal_4233 or Celal_0769 or MetaCyc_GHJ1_523_MONOMER | -
L-Asparagine amidohydrolase | NH4(+) + L-aspartate(1-) <-> L-asparagine zwitterion + H2O | intracellular | 3.5.1.1, 3.5.1.38, 3.5.5.4 | Celal_2031 or Celal_4233 or Celal_0515 or MetaCyc_GHJ1_4292_MONOMER | -
L-aspartate:ammonia ligase (AMP-forming) | H(+) + diphosphate(3-) + AMP + L-asparagine zwitterion <-> NH4(+) + ATP + L-aspartate(1-) | intracellular | 6.3.1.1, 6.3.5.4 | Celal_0515 or Celal_2031 or Celal_4233 or MetaCyc_GHJ1_523_MONOMER | -
L-aspartate 4-carboxy-lyase (L-alanine-forming) | H(+) + L-aspartate(1-) <-> CO(2) + L-alanine zwitterion | intracellular | 4.1.1.12 | Celal_4230 or MetaCyc_GHJ1_4289_MONOMER | -
L-Alanine:NAD+ oxidoreductase (deaminating) | H2O + L-alanine zwitterion + NAD(+) <-> H(+) + NADH(2-) + NH4(+) + pyruvate | intracellular | 1.4.1.1 | Celal_1034 or Celal_4180 or MetaCyc_GHJ1_1050_MONOMER or MetaCyc_GHJ1_4239_MONOMER | -
Succinate-semialdehyde:NAD+ oxidoreductase | 2 H(+) + NADH(2-) + succinate(2-) <-> 4-oxobutanoate + H2O + NAD(+) | intracellular | 1.2.1.16, 1.2.1.24 | Celal_0418 or Celal_2944 or Celal_3975 or Celal_3978 | -
L-glutamate:NAD+ oxidoreductase (transaminating) | H(+) + NADH(2-) + 2-oxoglutarate + L-glutamine zwitterion <-> NAD(+) + 2 L-glutamate | intracellular | 1.4.1.14 | Celal_0769 or Celal_0994 or Celal_1207 or Celal_2251 or Celal_2311 or Celal_0515 or MetaCyc_GHJ1_777_MONOMER or MetaCyc_GHJ1_778_MONOMER | -
L-Aspartate:2-oxoglutarate aminotransferase | oxaloacetate + L-glutamate <-> 2-oxoglutarate + L-aspartate(1-) | intracellular | 2.6.1.1 | Celal_2251 or Celal_2311 or MetaCyc_GHJ1_2283_MONOMER or MetaCyc_GHJ1_2343_MONOMER | -
L-Glutamate:NADP+ oxidoreductase (transaminating) | H(+) + 2-oxoglutarate + L-glutamine zwitterion + NADPH <-> NADP(+) + 2 L-glutamate | intracellular | 1.4.1.13 | Celal_0769 or Celal_0994 or Celal_1207 or Celal_2251 or Celal_2311 or Celal_0515 or MetaCyc_GHJ1_3830_MONOMER | -
L-glutamate:NAD+ oxidoreductase (deaminating) | H2O + NAD(+) + L-glutamate <-> H(+) + NADH(2-) + NH4(+) + 2-oxoglutarate | intracellular | 1.4.1.2, 1.4.1.3, 1.4.1.4 | Celal_0994 or Celal_1207 or Celal_0769 or Celal_2251 or Celal_2311 | -
L-Glutamate:NADP+ oxidoreductase (deaminating) | H2O + NADP(+) + L-glutamate <-> H(+) + NH4(+) + 2-oxoglutarate + NADPH | intracellular | 1.4.1.13, 1.4.1.2, 1.4.1.3, 1.4.1.4 | Celal_0994 or Celal_1207 or Celal_0769 or Celal_2251 or Celal_2311 or MetaCyc_GHJ1_1226_MONOMER or MetaCyc_GHJ1_3830_MONOMER or MetaCyc_GHJ1_1010_MONOMER | -
L-Alanine:2-oxoglutarate aminotransferase | pyruvate + L-glutamate <-> 2-oxoglutarate + L-alanine zwitterion | intracellular | 2.6.1.2 | Celal_1034 or Celal_4180 or Celal_2251 or Celal_2311 | -
L-Alanine:glyoxylate aminotransferase | pyruvate + glycine <-> L-alanine zwitterion + glyoxylate | intracellular | 2.6.1.44 | Celal_1034 or Celal_4180 | -
L-alanine:oxaloacetate aminotransferase | pyruvate + L-aspartate(1-) <-> L-alanine zwitterion + oxaloacetate | intracellular | 2.6.1.12 | Celal_1034 or Celal_4180 | -
L-Glutamate:ammonia ligase (ADP-forming) | H(+) + L-glutamine zwitterion + ADP + phosphate <-> NH4(+) + ATP + L-glutamate | intracellular | 6.3.1.2 | Celal_0404 or Celal_0405 or Celal_2913 or MetaCyc_GHJ1_409_MONOMER or MetaCyc_GHJ1_410_MONOMER | -
L-Glutamine amidohydrolase | H2O + L-glutamine zwitterion <-> NH4(+) + L-glutamate | intracellular | 1.4.1.13, 1.4.7.1, 3.5.1.2, 3.5.1.38, 4.3.3.6, 6.3.5.4, 6.3.5.5 | Celal_2913 or Celal_0404 or Celal_0405 or MetaCyc_GHJ1_523_MONOMER or MetaCyc_GHJ1_606_MONOMER or MetaCyc_GHJ1_2965_MONOMER or MetaCyc_GHJ1_3830_MONOMER | -
(S)-1-pyrroline-5-carboxylate:NAD+ oxidoreductase | 2 H2O + (S)-1-pyrroline-5-carboxylate + NAD(+) <-> H(+) + NADH(2-) + L-glutamate | intracellular | 1.5.1.-, 1.5.1.12 | Celal_2256 | -
(S)-1-pyrroline-5-carboxylate:NADP+ oxidoreductase | 2 H2O + (S)-1-pyrroline-5-carboxylate + NADP(+) <-> H(+) + NADPH + L-glutamate | intracellular | 1.5.1.12 | Celal_2256 or MetaCyc_GHJ1_2288_MONOMER | -
L-glutamine:D-fructose-6-phosphate isomerase (deaminating) | L-glutamine zwitterion + beta-D-fructofuranose 6-phosphate(2-) <-> 2-ammonio-2-deoxy-D-glucopyranose 6-phosphate(1-) + L-glutamate | intracellular | 2.6.1.16 | Celal_1157 or Celal_0051 or Celal_3554 or MetaCyc_GHJ1_1176_MONOMER | -
Carbon-dioxide:ammonia ligase (ADP-forming,carbamate-phosphorylating) | 3 H(+) + carbamoyl phosphate(2-) + 2 ADP + phosphate <-> CO(2) + NH4(+) + H2O + 2 ATP | intracellular | 6.3.4.16 | MetaCyc_GHJ1_84_MONOMER | -
Succinate-semialdehyde:NADP+ oxidoreductase | 2 H(+) + succinate(2-) + NADPH <-> 4-oxobutanoate + H2O + NADP(+) | intracellular | 1.2.1.16, 1.2.1.79 | Celal_0418 or Celal_2944 or Celal_3975 or Celal_3978 or MetaCyc_GHJ1_2998_MONOMER or MetaCyc_GHJ1_4034_MONOMER or MetaCyc_GHJ1_4037_MONOMER | -
L-Citrulline:L-aspartate ligase (AMP-forming) | H(+) + diphosphate(3-) + AMP + (N(omega)-L-arginino)succinate(1-) <-> L-citrulline zwitterion + ATP + L-aspartate(1-) | intracellular | 6.3.4.5 | Celal_0955 or MetaCyc_GHJ1_971_MONOMER | -
2-(Nomega-L-arginino)succinate arginine-lyase (fumarate-forming) | L-argininium(1+) + fumarate(2-) <-> (N(omega)-L-arginino)succinate(1-) | intracellular | 4.3.2.1 | Celal_0964 or MetaCyc_GHJ1_980_MONOMER | -